One subsystem of Sphingomonas_sp._SKA58_SEED_model (yw595/SEED), a genome-scale metabolic model of Sphingomonas sp. SKA58: 3 reactions and 3 genes.
The model file names no subsystems; reactions are grouped by the subsystem or pathway that their identifiers have in BiGG, VMH, KEGG or MetaCyc, so a group may be only a fragment of its pathway.

1. L-Glutamate racemase, EC 5.1.1.3
   L-Glutamate ⇌ D-Glutamate  (cytosol)
   Genes: peg.1761

2. UDP-N-acetylmuramoyl-L-alanine:D-glutamate ligase(ADP-forming), EC 6.3.2.9
   ATP + D-Glutamate + UDP-N-acetylmuramoyl-L-alanine → ADP + Phosphate + H+ + UDP-N-acetylmuramoyl-L-alanyl-D-glutamate  (cytosol)
   Genes: peg.2534

3. UDP-N-acetylmuramate:L-alanine ligase (ADP-forming), EC 6.3.2.8
   ATP + L-Alanine + UDP-MurNAc → ADP + Phosphate + H+ + UDP-N-acetylmuramoyl-L-alanine  (cytosol)
   Genes: peg.2527

Subsystem: D-Glutamine and D-glutamate metabolism